output_orthofinder_from_HS (PaulineGHG/aucomana): ADP-L-glycero-beta-D-manno-heptose biosynthesis
Organism: an organism or community that the file does not name
3 reactions and 3 genes.

reaction | equation | compartment | EC | gene rule | PMID
ADP-glyceromanno-heptose 6-epimerase | ADP-D-glycero-β-D-manno-heptose => ADP-L-glycero-β-D-manno-heptose | cytosol | - | EC042_3929 | -
phosphoheptose isomerase | D-sedoheptulose 7-phosphate => D-glycero-D-manno-heptose 7-phosphate | cytosol | - | EC042_0239 | -
D,D-heptose 1,7-bisphosphate phosphatase | D-glycero-β-D-manno-heptose 1,7-bisphosphate + H2O => D-glycero-β-D-manno-heptose 1-phosphate + phosphate | cytosol | - | EC042_0199 | -

Genes: EC042_3929, EC042_0239, EC042_0199